blankName (saracardoso/Metabolic_Models): ROS detoxification
Organism: Homo sapiens
10 reactions and 4 genes.

- 2 H+ + 2 O2- => H2O2 + O2 in the cytosol. MAR03960 (EC 1.15.1.1), encoded by SOD3 or SOD2 or SOD1. PMID 17603022, 6240978, 7876265.
- 2 H2O2 => 2 H2O + O2 in the cytosol. MAR03980 (EC 1.11.1.6), encoded by CAT. PMID 12054464, 1657986.
- 2 H2O2 => 2 H2O + O2 in the mitochondria. MAR03982 (EC 1.11.1.6), encoded by CAT. PMID 12054464, 1657986.
- bilirubin + bilirubin-bisglucuronoside => 2 bilirubin-monoglucuronoside in the endoplasmic reticulum. MAR04767 (EC 2.4.1.95), no gene assigned.
- hydroxide => hydroxyl radical in the cytosol. MAR06608, no gene assigned. Closed in the default model.
- 2 H+ + 2 O2- => H2O2 + O2 in the extracellular. MAR08409 (EC 1.15.1.1), encoded by SOD3.
- 2 H+ + 2 O2- => H2O2 + O2 in the mitochondria. MAR08410 (EC 1.15.1.1), encoded by SOD2.
- 2 H+ + 2 O2- => H2O2 + O2 in the nucleus. MAR08413 (EC 1.15.1.1), encoded by SOD1.
- 2 H+ + 2 O2- => H2O2 + O2 in the peroxisome. MAR08415 (EC 1.15.1.1), encoded by SOD1.
- 2 H2O2 => 2 H2O + O2 in the endoplasmic reticulum. Catalase, no gene assigned.

Genes: SOD3, SOD2, SOD1, CAT